Ether lipid metabolism - Salmonella enterica subsp. enterica serovar Dublin
KEGG pathway sed00565
Organism: Salmonella enterica subsp. enterica serovar Dublin (Prokaryotes > Bacteria > Enterobacteria > Salmonella)
Genes are placed on KEGG's reference pathway by orthology. The organism may not use every step.
Class: Metabolism > Lipid metabolism

Reactions:
  O-1-Alk-1-enyl-2-acyl-sn-glycero-3-phosphoethanolamine => 1-(1-Alkenyl)-sn-glycero-3-phosphoethanolamine. O-1-Alk-1-enyl-2-acyl-sn-glycero-3-phosphoethanolamine + H2O <=> 1-(1-Alkenyl)-sn-glycero-3-phosphoethanolamine + Carboxylate (R07379, EC 3.1.1.4). Catalysed by phospholipase A1/A2: SeD_A4344.
  1-Radyl-2-acyl-sn-glycero-3-phosphocholine => 1-Organyl-2-lyso-sn-glycero-3-phosphocholine. 1-Radyl-2-acyl-sn-glycero-3-phosphocholine + H2O <=> 1-Organyl-2-lyso-sn-glycero-3-phosphocholine + Carboxylate (R07387, EC 3.1.1.4). Catalysed by phospholipase A1/A2: SeD_A4344.
